Selenocompound metabolism in Brachyspira pilosicoli B2904
Subsystem of Path2Models BMID000000142415, a genome-scale metabolic model of Brachyspira pilosicoli B2904. It holds 8 reactions and 11 genes.
The model assigns no subsystems; reactions are grouped by the KEGG pathway of their KEGG reaction, so a group may be only a fragment of its pathway. Arrows are two-way because the pipeline did not curate directions.

- 2 H(+) + 3 H2O + 3 NADP(+) + hydrogen selenide ⇌ 5 H(+) + selenous acid + 3 NADPH in the intracellular. Hydrogen selenide:NADP+ oxidoreductase (EC 1.8.1.2, 1.8.1.9), encoded by B2904_orf1804 or B2904_orf2208 or B2904_orf666.
- selenic acid + AH2 ⇌ selenous acid + H2O + an oxidized electron acceptor in the intracellular. selenite:reduced acceptor oxidoreductase (EC 1.97.1.9), encoded by B2904_orf2107.
- H2O + ATP + hydrogen selenide ⇌ H(+) + selenophosphate + AMP + phosphate in the intracellular. ATP:selenide, water phosphotransferase (EC 2.7.9.3), encoded by B2904_orf92.
- H(+) + phosphate + L-selenocysteinyl-tRNA(Sec) ⇌ selenophosphate + L-seryl-tRNA(Sec) in the intracellular. selenophosphate:L-seryl-tRNASec selenium transferase (EC 2.9.1.1), encoded by B2904_orf1636.
- diphosphate(3-) + AMP + Sem-tRNA(Met) ⇌ L-selenomethionine + ATP + tRNA(Met) in the intracellular. Selenomethionine:tRNAMet ligase (AMP-forming) (EC 6.1.1.10), encoded by B2904_orf431.
- 5 H(+) + L-selenomethionine + tetrahydropteroyltri-L-glutamate(4-) ⇌ 5 H(+) + selenohomocysteine + 5-methyltetrahydropteroyltri-L-glutamate(4-) in the intracellular. 5-methyltetrahydropteroyltri-L-glutamate:L-selenohomocysteine Se-methyltransferase (EC 2.1.1.13, 2.1.1.14), encoded by B2904_orf1014 or B2904_orf1015.
- 2 H(+) + NH4(+) + pyruvate + selenohomocysteine ⇌ 2 H(+) + L-selenocystathionine + H2O in the intracellular. Selenocystathionine L-homocysteine-lyase (deaminating) (EC 4.4.1.8), encoded by B2904_orf860 or B2904_orf953.
- 2 H2O + 2 NADP(+) + methylselenol ⇌ 2 H(+) + Methylselenic acid + 2 NADPH in the intracellular. methaneselenol:NADP+ oxidoreductase (EC 1.8.1.9), encoded by B2904_orf1804 or B2904_orf2208 or B2904_orf666.